A KEGG organism pathway
Organism: Drosophila ananassae (Eukaryotes > Animals > Insects > Diptera) (part 5 of 8)
The steps and any description are KEGG's general ones. This genome's genes are matched to them by orthology.

[Further reactions]
  Thiamin monophosphate <=> Thiamine. Thiamin monophosphate + H2O <=> Thiamine + Orthophosphate (R02135, EC 3.1.3.1, 3.1.3.2). Catalysed by alkaline phosphatase: Alp10, 6495175, Alp7, Alp6, Alp12, 6499794, 6500002, Alp4, Alp1, Alp9; low molecular weight phosphotyrosine protein phosphatase: 6500925.
  Thiamine <=> Thiamin diphosphate. ATP + Thiamine <=> AMP + Thiamin diphosphate (R00619, EC 2.7.6.2). Catalysed by thiamine pyrophosphokinase: 6501173.
  L-Tryptophan <=> Tryptamine. L-Tryptophan <=> Tryptamine + CO2 (R00685, EC 4.1.1.105, 4.1.1.28). Catalysed by aromatic-L-amino-acid/L-tryptophan decarboxylase: 6498023.
  [Protein]-L-serine + UDP-N-acetyl-D-galactosamine <=> Tn antigen. UDP-N-acetyl-D-galactosamine + [Protein]-L-serine <=> UDP + Tn antigen (R05907, EC 2.4.1.41). Catalysed by polypeptide N-acetylgalactosaminyltransferase: Pgant3 (6495105), Pgant1 (6495885), Pgant9 (6496297), Pgant35A (6497701), Pgant2 (6498486), Pgant5 (6498527), Pgant7 (6505071), Pgant6 (6506883).
  Tn antigen <=> Thomsen-Friedenreich antigen. UDP-D-galactose + Tn antigen <=> UDP + Thomsen-Friedenreich antigen (R05908, EC 2.4.1.122). Catalysed by glycoprotein-N-acetylgalactosamine 3-beta-galactosyltransferase: 6497728, C1GalTA (6498499).
  Urate <=> 5-Hydroxyisourate. Urate + Oxygen + H2O <=> 5-Hydroxyisourate + Hydrogen peroxide (R02106, EC 1.7.3.3). Catalysed by urate oxidase: Uro (6498135).
  5-Hydroxyisourate <=> 5-Hydroxy-2-oxo-4-ureido-2,5-dihydro-1H-imidazole-5-carboxylate. 5-Hydroxyisourate + H2O <=> 5-Hydroxy-2-oxo-4-ureido-2,5-dihydro-1H-imidazole-5-carboxylate (R06601, EC 3.5.2.17). Catalysed by 5-hydroxyisourate hydrolase: 6502505.
  L-Threonine <=> 2-Oxobutanoate. L-Threonine <=> 2-Oxobutanoate + Ammonia (R00996, EC 4.3.1.19). Catalysed by threonine dehydratase: 6499995.
  L-Cystathionine <=> L-Cysteine. L-Cystathionine + H2O <=> L-Cysteine + Ammonia + 2-Oxobutanoate (R01001, EC 4.4.1.1). Catalysed by cystathionine gamma-lyase: Cth (6494837).
  7,8-Dihydroneopterin 3'-triphosphate <=> 6-Pyruvoyltetrahydropterin. 7,8-Dihydroneopterin 3'-triphosphate <=> 6-Pyruvoyltetrahydropterin + Triphosphate (R04286, EC 4.2.3.12). Catalysed by 6-pyruvoyltetrahydropterin/6-carboxytetrahydropterin synthase: purple.
  L-Tyrosine <=> Tyramine. L-Tyrosine <=> Tyramine + CO2 (R00736, EC 4.1.1.28). Catalysed by aromatic-L-amino-acid/L-tryptophan decarboxylase: 6498023.
  (2R)-3-Sulfolactate <=> 3-Sulfopyruvate. (2R)-3-Sulfolactate + NAD+ <=> 3-Sulfopyruvate + NADH + H+ (R07136, EC 1.1.1.37). Catalysed by malate dehydrogenase: Mdh1; malate dehydrogenase: Mdh2.
  N-Acetylornithine <=> L-Ornithine. N-Acetylornithine + H2O <=> Acetate + L-Ornithine (R00669, EC 3.5.1.14). Catalysed by aminoacylase: 6499765, 6499766, 6499767, 6499768, 6500302.
  L-Aspartate <=> beta-Alanine. L-Aspartate <=> beta-Alanine + CO2 (R00489, EC 4.1.1.11, 4.1.1.15). Catalysed by glutamate decarboxylase: Gad1; sulfinoalanine decarboxylase / aspartate 1-decarboxylase: 6493202, black (6497088).
  Acetoacetate <=> (R)-3-Hydroxybutanoate. (R)-3-Hydroxybutanoate + NAD+ <=> Acetoacetate + NADH + H+ (R01361, EC 1.1.1.30). Catalysed by 3-hydroxybutyrate dehydrogenase: 6504846.
  L-Serine <=> Pyruvate. L-Serine <=> Pyruvate + Ammonia (R00220, EC 4.3.1.19). Catalysed by threonine dehydratase: 6499995.
  3-Aminopropanal <=> beta-Alanine. 3-Aminopropanal + NAD+ + H2O <=> beta-Alanine + NADH + H+ (R00904, EC 1.2.1.3). Catalysed by aldehyde dehydrogenase (NAD+): Aldh, 6505615; aldehyde dehydrogenase family 7 member A1: Aldh7A1.
  N-Acetyl-alpha-D-galactosamine 1-phosphate <=> UDP-N-acetyl-D-galactosamine. UTP + N-Acetyl-alpha-D-galactosamine 1-phosphate <=> Diphosphate + UDP-N-acetyl-D-galactosamine (R10183, EC 2.7.7.83). Catalysed by UDP-N-acetylglucosamine/UDP-N-acetylgalactosamine diphosphorylase: mmy.
  Androstenedione <=> Testosterone. Testosterone + NAD+ <=> Androstenedione + NADH + H+ (R01836, EC 1.1.1.239). Catalysed by 17beta-estradiol 17-dehydrogenase / 3alpha(17beta)-hydroxysteroid dehydrogenase (NAD+) / 3-oxoacyl-[acyl-carrier protein] reductase alpha subunit: 6505129.
  Testosterone <=> Dihydrotestosterone. Dihydrotestosterone + NADP+ <=> Testosterone + NADPH + H+ (R02497, EC 1.3.1.22). Catalysed by 3-oxo-5-alpha-steroid 4-dehydrogenase 3 / polyprenol reductase: 6497453.
  N4-Acetylaminobutanal <=> 4-Acetamidobutanoate. N4-Acetylaminobutanal + NAD+ + H2O <=> 4-Acetamidobutanoate + NADH + H+ (R05050, EC 1.2.1.3). Catalysed by aldehyde dehydrogenase (NAD+): Aldh, 6505615; aldehyde dehydrogenase family 7 member A1: Aldh7A1.
  (S)-Malate <=> Pyruvate + CO2. (S)-Malate + NADP+ <=> Pyruvate + CO2 + NADPH + H+ (R00216, EC 1.1.1.40). Catalysed by malate dehydrogenase (oxaloacetate-decarboxylating)(NADP+): Men-b (6505922).
  Sulfate <=> Adenylyl sulfate. ATP + Sulfate <=> Diphosphate + Adenylyl sulfate (R00529, EC 2.7.7.4). Catalysed by 3'-phosphoadenosine 5'-phosphosulfate synthase: Papss (6506239).
  Adenylyl sulfate <=> 3'-Phosphoadenylyl sulfate. ATP + Adenylyl sulfate <=> ADP + 3'-Phosphoadenylyl sulfate (R00509, EC 2.7.1.25). Catalysed by 3'-phosphoadenosine 5'-phosphosulfate synthase: Papss.
  2,5-Dioxopentanoate <=> 2-Oxoglutarate. 2,5-Dioxopentanoate + NADP+ + H2O <=> 2-Oxoglutarate + NADPH + H+ (R00264, EC 1.2.1.3). Catalysed by aldehyde dehydrogenase (NAD+): Aldh, 6505615.
  Phenylpyruvate <=> L-Phenylalanine. L-Phenylalanine + 2-Oxoglutarate <=> Phenylpyruvate + L-Glutamate (R00694, EC 2.6.1.1, 2.6.1.5). Catalysed by tyrosine aminotransferase: Tat; aspartate aminotransferase, cytoplasmic: 6493546, Got1; aspartate aminotransferase, mitochondrial: Got2.
  1-Acylglycerol <=> Glycerol. 1-Acylglycerol + H2O <=> Glycerol + Fatty acid (R01351, EC 3.1.1.23). Catalysed by abhydrolase domain-containing protein 16A: 6507682.
  Choline phosphate <=> CDP-choline. CTP + Choline phosphate <=> Diphosphate + CDP-choline (R01890, EC 2.7.7.15). Catalysed by choline-phosphate cytidylyltransferase: Pcyt1 (6507402), Pcyt2 (6507404).
  L-Glutamate 5-semialdehyde <=> L-Glutamate. L-Glutamate 5-semialdehyde + NADP+ + H2O <=> L-Glutamate + NADPH + H+ (R13148, EC 1.2.1.88). Catalysed by 1-pyrroline-5-carboxylate dehydrogenase: P5CDh1 (6506144).
  Sarcosine <=> Glycine. Sarcosine + Tetrahydrofolate + Electron-transferring flavoprotein <=> Glycine + 5,10-Methylenetetrahydrofolate + Reduced electron-transferring flavoprotein (R00611, EC 1.5.8.3). Catalysed by sarcosine dehydrogenase: Sardh (6496069).
  D-Mannose 6-phosphate <=> 3-Deoxy-D-glycero-D-galacto-non-2-ulopyranosonate 9-phosphate. Phosphoenolpyruvate + D-Mannose 6-phosphate + H2O <=> 3-Deoxy-D-glycero-D-galacto-non-2-ulopyranosonate 9-phosphate + Orthophosphate (R11439, EC 2.5.1.132). Catalysed by sialic acid synthase: NANS.
  3-Deoxy-D-glycero-D-galacto-non-2-ulopyranosonate <=> CMP-3-deoxy-D-glycero-D-galacto-non-2-ulopyranosonate. CTP + 3-Deoxy-D-glycero-D-galacto-non-2-ulopyranosonate <=> Diphosphate + CMP-3-deoxy-D-glycero-D-galacto-non-2-ulopyranosonate (R11441, EC 2.7.7.92). Catalysed by N-acylneuraminate/3-deoxy-D-glycero-D-galacto-nononate cytidylyltransferase: Csas.
  UDP-glucuronate <=> UDP-D-xylose. UDP-glucuronate <=> UDP-D-xylose + CO2 (R01384, EC 4.1.1.35). Catalysed by UDP-glucuronate decarboxylase: Uxs (6507724).
  myo-Inositol <=> D-Glucuronate. myo-Inositol + Oxygen <=> D-Glucuronate + H2O (R01184, EC 1.13.99.1). Catalysed by inositol oxygenase: 6507438.
  N-Acetyl-D-glucosamine <=> N-Acetyl-D-glucosamine 6-phosphate. ATP + N-Acetyl-D-glucosamine <=> ADP + N-Acetyl-D-glucosamine 6-phosphate (R01201, EC 2.7.1.59). Catalysed by N-acetylglucosamine kinase: 6505881.
  N-Acylsphingosine <=> Glucosylceramide. UDP-glucose + N-Acylsphingosine <=> UDP + Glucosylceramide (R01497, EC 2.4.1.80). Catalysed by ceramide glucosyltransferase: GlcT (6496127).
  Betaine aldehyde <=> Betaine. Betaine aldehyde + NAD+ + H2O <=> Betaine + NADH + 2 H+ (R02565, EC 1.2.1.8). Catalysed by aldehyde dehydrogenase family 7 member A1: Aldh7A1.
  Betaine aldehyde <=> Betaine. Betaine aldehyde + NADP+ + H2O <=> Betaine + NADPH + 2 H+ (R02566, EC 1.2.1.8). Catalysed by aldehyde dehydrogenase family 7 member A1: Aldh7A1.
  Lactosylceramide <=> Globotriaosylceramide. UDP-D-galactose + Lactosylceramide <=> UDP + Globotriaosylceramide (R05960, EC 2.4.1.228). Catalysed by lactosylceramide 4-alpha-galactosyltransferase: 6497573, 6499569.
  Hexadecanoic acid <=> Palmitoyl-CoA. ATP + Hexadecanoic acid + CoA <=> AMP + Palmitoyl-CoA + Diphosphate (R01280, EC 6.2.1.3). Catalysed by long-chain-fatty-acid---CoA ligase: 6493669, Acsl (6495224); long-chain-fatty-acid---CoA ligase: bgm (6497104), 6497105.
  Ubiquinone + NADH + H+ => Ubiquinol + NAD+. Ubiquinone + NADH + H+ + 4 H+ <=> Ubiquinol + NAD+ + 4 H+ (R11945, EC 7.1.1.2). Catalysed by NADH-ubiquinone oxidoreductase chain 1: 116655729, 26515294; NADH-ubiquinone oxidoreductase chain 2: 26515184; NADH-ubiquinone oxidoreductase chain 6: 116655103, 116655728; NADH dehydrogenase (ubiquinone) Fe-S protein 1: ND-75 (6502276); NADH dehydrogenase (ubiquinone) Fe-S protein 2: ND-49L (6499724), ND-49 (6501780); NADH dehydrogenase (ubiquinone) Fe-S protein 3: ND-30 (6493093); NADH dehydrogenase (ubiquinone) Fe-S protein 7: ND-20 (6502716), 6505986, ND-20L (6505992); NADH dehydrogenase (ubiquinone) Fe-S protein 8: ND-23 (6499272); NADH dehydrogenase (ubiquinone) flavoprotein 1: ND-51L1 (26515253), ND-51 (6498216); NADH dehydrogenase (ubiquinone) flavoprotein 2: ND-24 (6505054).
  Ubiquinone + Succinate <=> Ubiquinol + Fumarate (R13223, EC 1.3.5.1). Catalysed by succinate dehydrogenase (ubiquinone) flavoprotein subunit: SdhA, SdhAL; succinate dehydrogenase (ubiquinone) iron-sulfur subunit: SdhB.
  D-Ribose 5-phosphate <=> 5-Phospho-alpha-D-ribose 1-diphosphate. ATP + D-Ribose 5-phosphate <=> AMP + 5-Phospho-alpha-D-ribose 1-diphosphate (R01049, EC 2.7.6.1). Catalysed by ribose-phosphate pyrophosphokinase: Prps (6507280).
  (Glc)3 (GlcNAc)2 (Man)9 (PP-Dol)1 + Protein asparagine <=> Dolichyl diphosphate + (Glc)3 (GlcNAc)2 (Man)9 (Asn)1. Protein asparagine + G00008 <=> Dolichyl diphosphate + G00009 (R05976, EC 2.4.99.18). Catalysed by dolichyl-diphosphooligosaccharide---protein glycosyltransferase subunit 4: 6495924; dolichyl-diphosphooligosaccharide---protein glycosyltransferase: Stt3B (6499893), Stt3A (6504527); dolichyl-diphosphooligosaccharide---protein glycosyltransferase subunit 1 (ribophorin I): 6496932; dolichyl-diphosphooligosaccharide---protein glycosyltransferase subunit 2 (ribophorin II): OstDelta (6496068); dolichyl-diphosphooligosaccharide---protein glycosyltransferase subunit DAD1/OST2: Dad1 (6497503); dolichyl-diphosphooligosaccharide---protein glycosyltransferase subunit DDOST/WBP1: Ost48 (6501978).
  Malonyl-[acyl-carrier protein] + Hexadecanoyl-[acp] <=> 3-Oxostearoyl-[acp]. Hexadecanoyl-[acp] + Malonyl-[acyl-carrier protein] <=> 3-Oxostearoyl-[acp] + Acyl-carrier protein + CO2 (R07762, EC 2.3.1.179, 2.3.1.199). Catalysed by 3-oxoacyl-[acyl-carrier-protein] synthase II: 116655261, 116655265, 116655304, 6500358, 6500359, 6500360; elongation of very long chain fatty acids protein 6: Baldspot (6493381).
  Tetradecanoyl-[acp] <=> Tetradecanoic acid. Tetradecanoyl-[acp] + H2O <=> Acyl-carrier protein + Tetradecanoic acid (R08159, EC 3.1.2.14). Catalysed by fatty acid synthase, animal type: FASN3, FASN2, FASN1.
  Hexadecanoyl-[acp] <=> Hexadecanoic acid. Hexadecanoyl-[acp] + H2O <=> Acyl-carrier protein + Hexadecanoic acid (R01706, EC 2.3.1.85). Catalysed by fatty acid synthase, animal type: FASN3, FASN2, FASN1.
  Hexadecanoic acid <=> Palmitoyl-CoA. Palmitoyl-CoA + H2O <=> CoA + Hexadecanoic acid (R01274, EC 3.1.2.22). Catalysed by palmitoyl-protein thioesterase: Ppt2 (6497589), Ppt1 (6501936).
  Palmitoyl-CoA + Retinol <=> CoA + Retinyl palmitate (R02367, EC 2.3.1.76). Catalysed by diacylglycerol O-acyltransferase 1: mdy.
  Retinol <=> Retinal. Retinol + NAD+ <=> Retinal + NADH + H+ (R02124, EC 1.1.1.1, 1.1.1.105). Catalysed by alcohol dehydrogenase: 6492907; S-(hydroxymethyl)glutathione dehydrogenase / alcohol dehydrogenase: Fdh (6498972); all-trans-retinol dehydrogenase (NAD+): 6498298, Ldsdh1 (6503676), 6506085, 6506830.
  Links Retinol and Retinyl ester. Acyl-CoA + Retinol <=> CoA + Retinyl ester (R02366, EC 2.3.1.76). Catalysed by diacylglycerol O-acyltransferase 1: mdy.
  11-cis-Retinol <=> 11-cis-Retinyl palmitate. Palmitoyl-CoA + 11-cis-Retinol <=> CoA + 11-cis-Retinyl palmitate (R08381, EC 2.3.1.76). Catalysed by diacylglycerol O-acyltransferase 1: mdy.
  Retinol <=> Retinal. Retinol + NADP+ <=> Retinal + NADPH + H+ (R08379, EC 1.1.1.300, 1.1.1.-). Catalysed by dehydrogenase/reductase SDR family member 4: Dhrs4 (6493343).
  CoA <=> Acyl-carrier protein. CoA + Apo-[acyl-carrier protein] <=> Adenosine 3',5'-bisphosphate + Acyl-carrier protein (R01625, EC 2.7.8.-). Catalysed by 4'-phosphopantetheinyl transferase: 26515493.
  Malonyl-CoA <=> Very-long-chain 3-oxoacyl-CoA. Very-long-chain acyl-CoA + Malonyl-CoA <=> Very-long-chain 3-oxoacyl-CoA + CO2 + CoA (R10825, EC 2.3.1.199). Catalysed by elongation of very long chain fatty acids protein 6: Baldspot; elongation of very long chain fatty acids protein 7: Elovl7 (6499356), 6501278, 6501279.
  Acetoacetyl-CoA <=> Acetoacetate. Succinyl-CoA + Acetoacetate <=> Succinate + Acetoacetyl-CoA (R00410, EC 2.8.3.5). Catalysed by 3-oxoacid CoA-transferase: SCOT (6507479).
  Carnosine <=> beta-Alanyl-N(pi)-methyl-L-histidine. S-Adenosyl-L-methionine + Carnosine <=> S-Adenosyl-L-homocysteine + beta-Alanyl-N(pi)-methyl-L-histidine (R02144, EC 2.1.1.22). Catalysed by carnosine N-methyltransferase: 6504853.
  beta-Alanine <=> Carnosine. Carnosine + H2O <=> beta-Alanine + L-Histidine (R01166, EC 3.4.13.18). Catalysed by cytosolic nonspecific dipeptidase: Cndp2 (6496679).
  3-Oxopropanoate <=> beta-Alanine. beta-Alanine + 2-Oxoglutarate <=> 3-Oxopropanoate + L-Glutamate (R00908, EC 2.6.1.19). Catalysed by 4-aminobutyrate aminotransferase / (S)-3-amino-2-methylpropionate transaminase: 6493698.
  Methylmalonate <=> (R)-Methylmalonyl-CoA. Methylmalonate + CoA + ATP <=> (R)-Methylmalonyl-CoA + AMP + Diphosphate (R03383, EC 6.2.1.-). Catalysed by malonyl-CoA/methylmalonyl-CoA synthetase: Acsf3 (6503827).
  Propanoyl-CoA <=> 2-Methylacetoacetyl-CoA. Propanoyl-CoA + Acetyl-CoA <=> CoA + 2-Methylacetoacetyl-CoA (R00927, EC 2.3.1.16). Catalysed by acetyl-CoA acyltransferase 2: yip2; acetyl-CoA acyltransferase: Mtpbeta.
  Propanoyl-CoA <=> Enzyme N6-(S-propyldihydrolipoyl)lysine. Propanoyl-CoA + Enzyme N6-(dihydrolipoyl)lysine <=> CoA + Enzyme N6-(S-propyldihydrolipoyl)lysine (R10998, EC 2.3.1.168). Catalysed by 2-oxoisovalerate dehydrogenase E2 component (dihydrolipoyl transacylase): Dbct.
  L-Glutamate <=> L-Glutamine. L-Glutamine + H2O <=> L-Glutamate + Ammonia (R00256, EC 3.5.1.2, 6.3.5.5). Catalysed by glutaminase: GLS (6494326); carbamoyl-phosphate synthase / aspartate carbamoyltransferase / dihydroorotase: rudimentary.
  2-Oxoglutaramate <=> 2-Oxoglutarate. 2-Oxoglutaramate + H2O <=> 2-Oxoglutarate + Ammonia (R00269, EC 3.5.1.3). Catalysed by omega-amidase: 6499997, 6500977.
  2-Oxoglutarate <=> L-Glutamate. 2 L-Glutamate + NAD+ <=> L-Glutamine + 2-Oxoglutarate + NADH + H+ (R00093, EC 1.4.1.14). Catalysed by glutamate synthase (NADH): 6493372.
  L-Glutamate <=> (S)-1-Pyrroline-5-carboxylate. (S)-1-Pyrroline-5-carboxylate + NAD+ + 2 H2O <=> L-Glutamate + NADH + H+ (R00707, EC 1.2.1.88). Catalysed by 1-pyrroline-5-carboxylate dehydrogenase: P5CDh1.
  2-Oxoglutarate <=> L-Glutamate. L-Glutamate + NAD+ + H2O <=> 2-Oxoglutarate + Ammonia + NADH + H+ (R00243, EC 1.4.1.3). Catalysed by glutamate dehydrogenase (NAD(P)+): Gdh, bb8.
  Glycine + 2-Oxoglutarate <=> Glyoxylate + L-Glutamate. Glycine + H2O + Oxygen <=> Glyoxylate + Ammonia + Hydrogen peroxide (R00366, EC 1.4.3.3). Catalysed by D-amino-acid oxidase: Daao2 (6498237).
  Glyoxylate <=> Glycolate. Glycolate + NADP+ <=> Glyoxylate + NADPH + H+ (R00465, EC 1.1.1.79). Catalysed by glyoxylate/hydroxypyruvate reductase: 6499141.
  (4R)-4-Hydroxy-2-oxoglutarate <=> L-erythro-4-Hydroxyglutamate. L-erythro-4-Hydroxyglutamate + 2-Oxoglutarate <=> (4R)-4-Hydroxy-2-oxoglutarate + L-Glutamate (R05052, EC 2.6.1.1). Catalysed by aspartate aminotransferase, cytoplasmic: 6493546, Got1; aspartate aminotransferase, mitochondrial: Got2.
  L-erythro-4-Hydroxyglutamate <=> L-1-Pyrroline-3-hydroxy-5-carboxylate. L-1-Pyrroline-3-hydroxy-5-carboxylate + NAD+ + 2 H2O <=> L-erythro-4-Hydroxyglutamate + NADH + H+ (R04444, EC 1.2.1.88). Catalysed by 1-pyrroline-5-carboxylate dehydrogenase: P5CDh1.
  L-erythro-4-Hydroxyglutamate <=> L-1-Pyrroline-3-hydroxy-5-carboxylate. L-1-Pyrroline-3-hydroxy-5-carboxylate + NADP+ + 2 H2O <=> L-erythro-4-Hydroxyglutamate + NADPH + H+ (R04445, EC 1.2.1.88). Catalysed by 1-pyrroline-5-carboxylate dehydrogenase: P5CDh1.
  L-erythro-4-Hydroxyglutamate <=> L-4-Hydroxyglutamate semialdehyde. L-erythro-4-Hydroxyglutamate + NADH + H+ <=> L-4-Hydroxyglutamate semialdehyde + NAD+ + H2O (R05051, EC 1.2.1.88). Catalysed by 1-pyrroline-5-carboxylate dehydrogenase: P5CDh1.
  L-Serine + Glyoxylate <=> Glycine + Hydroxypyruvate. L-Serine + Pyruvate <=> Hydroxypyruvate + L-Alanine (R00585, EC 2.6.1.51). Catalysed by alanine-glyoxylate transaminase / serine-glyoxylate transaminase / serine-pyruvate transaminase: Agxt.
  Pyridoxine <=> Pyridoxine phosphate. ATP + Pyridoxine <=> ADP + Pyridoxine phosphate (R01909, EC 2.7.1.35). Catalysed by pyridoxine kinase: 6493552.
  Pyridoxine <=> Pyridoxine phosphate. Pyridoxine + Orthophosphate <=> Pyridoxine phosphate + H2O (R01911, EC 3.1.3.74). Catalysed by pyridoxal phosphate phosphatase PHOSPHO2: 6503123.
  Hydroxypyruvate <=> 2-Hydroxy-3-oxopropanoate (R01394, EC 5.3.1.22). Catalysed by hydroxypyruvate isomerase: Gip (6502244).
  Glycine <=> L-2-Amino-3-oxobutanoic acid. Acetyl-CoA + Glycine <=> CoA + L-2-Amino-3-oxobutanoic acid (R00371, EC 2.3.1.29). Catalysed by glycine C-acetyltransferase: Gcat (6507143).
  Glycine <=> L-Threonine. L-Threonine <=> Glycine + Acetaldehyde (R00751, EC 4.1.2.48). Catalysed by threonine aldolase: 6501522.
  L-Threonine <=> L-2-Amino-3-oxobutanoic acid. L-Threonine + NAD+ <=> L-2-Amino-3-oxobutanoic acid + NADH + H+ (R01465, EC 1.1.1.103). Catalysed by threonine 3-dehydrogenase: Tdh (6493216).
  D-Aspartate <=> Oxaloacetate. D-Aspartate + H2O + Oxygen <=> Oxaloacetate + Ammonia + Hydrogen peroxide (R00359, EC 1.4.3.1). Catalysed by D-aspartate oxidase: Daao1 (6493957).
  Acetate <=> Acetyl adenylate. ATP + Acetate <=> Diphosphate + Acetyl adenylate (R00316, EC 6.2.1.1). Catalysed by acetyl-CoA synthetase: AcCoAS.
  Acetyl adenylate <=> Acetyl-CoA. Acetyl adenylate + CoA <=> AMP + Acetyl-CoA (R00236, EC 6.2.1.1). Catalysed by acetyl-CoA synthetase: AcCoAS.
  Acetaldehyde <=> Acetate. Acetaldehyde + NAD+ + H2O <=> Acetate + NADH + H+ (R00710, EC 1.2.1.3). Catalysed by aldehyde dehydrogenase (NAD+): Aldh, 6505615; aldehyde dehydrogenase family 7 member A1: Aldh7A1.
  Acetyl phosphate <=> Acetate. Acetyl phosphate + H2O <=> Acetate + Orthophosphate (R00317, EC 3.6.1.7). Catalysed by acylphosphatase: 6494880, 6498323, 6501879.
  Pyruvate <=> Acetyl-CoA. Pyruvate + CoA + NAD+ <=> Acetyl-CoA + CO2 + NADH + H+ (R00209, EC 1.2.1.104). Catalysed by pyruvate dehydrogenase E1 component subunit alpha: 6497869, Pdha (6504938), 6504939; pyruvate dehydrogenase E1 component subunit beta: Pdhb (6505929); dihydrolipoyl dehydrogenase: 6507206; pyruvate dehydrogenase E2 component (dihydrolipoyllysine-residue acetyltransferase): muc (6498664).
  Pyruvate <=> (S)-Lactate. (S)-Lactate + NAD+ <=> Pyruvate + NADH + H+ (R00703, EC 1.1.1.27). Catalysed by L-lactate dehydrogenase: 6493769.
  Pyruvate <=> L-Cysteine. L-Cysteine + H2O <=> Hydrogen sulfide + Pyruvate + Ammonia (R00782, EC 4.4.1.1, 4.4.1.13). Catalysed by kynurenine---oxoglutarate transaminase / cysteine-S-conjugate beta-lyase / glutamine---phenylpyruvate transaminase: Kyat; cystathionine gamma-lyase: Cth.
  L-Cystine <=> Thiocysteine. L-Cystine + H2O <=> Pyruvate + Ammonia + Thiocysteine (R02408, EC 4.4.1.1, 4.4.1.13). Catalysed by kynurenine---oxoglutarate transaminase / cysteine-S-conjugate beta-lyase / glutamine---phenylpyruvate transaminase: Kyat; cystathionine gamma-lyase: Cth.
  L-Cysteate <=> 3-Sulfopyruvate. L-Cysteate + 2-Oxoglutarate <=> 3-Sulfopyruvate + L-Glutamate (R02433, EC 2.6.1.1). Catalysed by aspartate aminotransferase, cytoplasmic: 6493546, Got1; aspartate aminotransferase, mitochondrial: Got2.
  3-Sulfinylpyruvate <=> 3-Sulfino-L-alanine. 3-Sulfino-L-alanine + 2-Oxoglutarate <=> 3-Sulfinylpyruvate + L-Glutamate (R02619, EC 2.6.1.1). Catalysed by aspartate aminotransferase, cytoplasmic: 6493546, Got1; aspartate aminotransferase, mitochondrial: Got2.
  3-Sulfino-L-alanine <=> L-Cysteine. L-Cysteine + Oxygen <=> 3-Sulfino-L-alanine (R00893, EC 1.13.11.20). Catalysed by cysteine dioxygenase: 6495785.
  L-Cysteine + [Enzyme]-cysteine <=> [Enzyme]-S-sulfanylcysteine. [Enzyme]-cysteine + L-Cysteine <=> [Enzyme]-S-sulfanylcysteine + L-Alanine (R07460, EC 2.8.1.7). Catalysed by cysteine desulfurase: Nfs1 (6497235).
  3-Sulfino-L-alanine <=> Hypotaurine. 3-Sulfino-L-alanine <=> Hypotaurine + CO2 (R02466, EC 4.1.1.15, 4.1.1.29). Catalysed by glutamate decarboxylase: Gad1; sulfinoalanine decarboxylase / aspartate 1-decarboxylase: 6493202, black.
  Taurine <=> L-Cysteate. L-Cysteate <=> Taurine + CO2 (R01682, EC 4.1.1.15, 4.1.1.29). Catalysed by glutamate decarboxylase: Gad1; sulfinoalanine decarboxylase / aspartate 1-decarboxylase: 6493202, black.
  Mercaptopyruvate <=> L-Cysteine. L-Cysteine + 2-Oxoglutarate <=> Mercaptopyruvate + Glutamate (R00896, EC 2.6.1.1). Catalysed by aspartate aminotransferase, cytoplasmic: 6493546, Got1; aspartate aminotransferase, mitochondrial: Got2.
  Phosphoenolpyruvate <=> Pyruvate. Nucleoside triphosphate + Pyruvate <=> NDP + Phosphoenolpyruvate (R02320, EC 2.7.1.40). Catalysed by pyruvate kinase: 6497797, 6501213, 6506939.
  2-Oxoglutarate <=> Succinyl-CoA. 2-Oxoglutarate + CoA + NAD+ <=> Succinyl-CoA + CO2 + NADH + H+ (R08549, EC 1.2.1.105). Catalysed by 2-oxoglutarate dehydrogenase E1 component: 6493293, Nc73EF; dihydrolipoyl dehydrogenase: 6507206; 2-oxoglutarate dehydrogenase E2 component (dihydrolipoamide succinyltransferase): 6499648.
  D-Glutamate <=> D-Glutamine. D-Glutamine + H2O <=> D-Glutamate + Ammonia (R01579, EC 3.5.1.2). Catalysed by glutaminase: GLS.
  2-Methylpropanoyl-CoA <=> 2-Methylprop-2-enoyl-CoA. 2-Methylpropanoyl-CoA + Acceptor <=> 2-Methylprop-2-enoyl-CoA + Reduced acceptor (R02661, EC 1.3.8.1, 1.3.8.5, 1.3.8.7). Catalysed by butyryl-CoA dehydrogenase: Arc42, 6500522; acyl-CoA dehydrogenase: Mcad; short-chain 2-methylacyl-CoA dehydrogenase: 6493668.
  2-Methylprop-2-enoyl-CoA <=> (S)-3-Hydroxyisobutyryl-CoA. 2-Methylprop-2-enoyl-CoA + H2O <=> (S)-3-Hydroxyisobutyryl-CoA (R04224, EC 4.2.1.17). Catalysed by enoyl-CoA hydratase: Echs1; enoyl-CoA hydratase / long-chain 3-hydroxyacyl-CoA dehydrogenase: Mtpalpha.
  (S)-3-Hydroxyisobutyryl-CoA <=> (S)-3-Hydroxyisobutyrate. (S)-3-Hydroxyisobutyryl-CoA + H2O <=> CoA + (S)-3-Hydroxyisobutyrate (R05064, EC 3.1.2.4). Catalysed by 3-hydroxyisobutyryl-CoA hydrolase: Hibch.
  (S)-Methylmalonate semialdehyde <=> Propanoyl-CoA. (S)-Methylmalonate semialdehyde + CoA + NAD+ <=> Propanoyl-CoA + CO2 + NADH + H+ (R00935, EC 1.2.1.27). Catalysed by malonate-semialdehyde dehydrogenase (acetylating) / methylmalonate-semialdehyde dehydrogenase: 6503500.
  (S)-Methylmalonate semialdehyde <=> Methylmalonate. (S)-Methylmalonate semialdehyde + NAD+ + H2O <=> Methylmalonate + NADH + H+ (R03869, EC 1.2.1.3). Catalysed by aldehyde dehydrogenase (NAD+): Aldh, 6505615; aldehyde dehydrogenase family 7 member A1: Aldh7A1.
  (S)-Methylmalonate semialdehyde <=> L-3-Aminoisobutanoate. L-3-Aminoisobutanoate + 2-Oxoglutarate <=> (S)-Methylmalonate semialdehyde + L-Glutamate (R04188, EC 2.6.1.22). Catalysed by 4-aminobutyrate aminotransferase / (S)-3-amino-2-methylpropionate transaminase: 6493698.
  2-Methylpropanoyl-CoA <=> [Dihydrolipoyllysine-residue (2-methylpropanoyl)transferase] S-(2-methylpropanoyl)dihydrolipoyllysine. 2-Methylpropanoyl-CoA + Enzyme N6-(dihydrolipoyl)lysine <=> CoA + [Dihydrolipoyllysine-residue (2-methylpropanoyl)transferase] S-(2-methylpropanoyl)dihydrolipoyllysine (R02662, EC 2.3.1.168). Catalysed by 2-oxoisovalerate dehydrogenase E2 component (dihydrolipoyl transacylase): Dbct.
  (9Z,12Z,15Z)-Octadecatrienoic acid <=> Phosphatidylcholine. Phosphatidylcholine + H2O <=> 1-Acyl-sn-glycero-3-phosphocholine + (9Z,12Z,15Z)-Octadecatrienoic acid (R07859, EC 3.1.1.4). Catalysed by secretory phospholipase A2: sPLA2 (6495801), 6499402, 6503543, GXIVsPLA2 (6506731); calcium-independent phospholipase A2: iPLA2-VIA (6507312).
  Phosphatidylcholine <=> Phosphatidate. Phosphatidylcholine + H2O <=> Phosphatidate + Choline (R01310, EC 3.1.4.4). Catalysed by phospholipase D1/2: Pld (6493918).
  Phosphatidylcholine <=> Phosphatidylserine. Phosphatidylcholine + L-Serine <=> Phosphatidylserine + Choline (R07377). Catalysed by phosphatidylserine synthase 1: l(3)77CDf (6506758).
  Phenylpyruvate <=> 2-Hydroxyphenylacetate. Phenylpyruvate + Oxygen <=> 2-Hydroxyphenylacetate + CO2 (R01372, EC 1.13.11.27). Catalysed by 4-hydroxyphenylpyruvate dioxygenase: 6506766.
  3-Fumarylpyruvate <=> Fumarate + Pyruvate. 3-Fumarylpyruvate + H2O <=> Fumarate + Pyruvate (R01085, EC 3.7.1.5). Catalysed by acylpyruvate hydrolase: 6499295.
  L-Phenylalanine <=> Phenethylamine. L-Phenylalanine <=> Phenethylamine + CO2 (R00699, EC 4.1.1.28). Catalysed by aromatic-L-amino-acid/L-tryptophan decarboxylase: 6498023.
  L-Phenylalanine <=> L-Tyrosine. Tetrahydrobiopterin + L-Phenylalanine + Oxygen <=> Dihydrobiopterin + L-Tyrosine + H2O (R01795, EC 1.14.16.1). Catalysed by phenylalanine-4-hydroxylase: 6493197.
  L-Tyrosine + 3,4-Dihydroxy-L-phenylalanine <=> Dopaquinone. 3,4-Dihydroxy-L-phenylalanine + L-Tyrosine + Oxygen <=> Dopaquinone + 3,4-Dihydroxy-L-phenylalanine + H2O (R02078, EC 1.14.18.1). Catalysed by tyrosinase: 6496059.
  Caffeate <=> Caffeoyl-CoA. ATP + Caffeate + CoA <=> AMP + Diphosphate + Caffeoyl-CoA (R01943, EC 6.2.1.12). Catalysed by 4-coumarate--CoA ligase: pdgy.
  Ferulate <=> Feruloyl-CoA. ATP + Ferulate + CoA <=> AMP + Diphosphate + Feruloyl-CoA (R02194, EC 6.2.1.12). Catalysed by 4-coumarate--CoA ligase: pdgy.
  Sinapate <=> Sinapoyl-CoA. ATP + Sinapate + CoA <=> AMP + Diphosphate + Sinapoyl-CoA (R02221, EC 6.2.1.12). Catalysed by 4-coumarate--CoA ligase: pdgy.
  5-Hydroxyferulic acid <=> 5-Hydroxyferuloyl-CoA. 5-Hydroxyferulic acid + CoA + ATP <=> 5-Hydroxyferuloyl-CoA + AMP + Diphosphate (R06583, EC 6.2.1.12). Catalysed by 4-coumarate--CoA ligase: pdgy.
  4-Coumaryl alcohol <=> p-Hydroxyphenyl lignin (R04007, EC 1.11.1.7). Catalysed by peroxidase: 6494980, 6494982, 6495641; peroxiredoxin 6: Prx6a (6497725).
  Coniferyl alcohol <=> Guaiacyl lignin (R02596, EC 1.11.1.7). Catalysed by peroxidase: 6494980, 6494982, 6495641; peroxiredoxin 6: Prx6a.
  Sinapyl alcohol <=> Syringyl lignin (R03919, EC 1.11.1.7). Catalysed by peroxidase: 6494980, 6494982, 6495641; peroxiredoxin 6: Prx6a.
  2,3-Bisphospho-D-glycerate <=> 2-Phospho-D-glycerate. 2,3-Bisphospho-D-glycerate + H2O <=> 2-Phospho-D-glycerate + Orthophosphate (R09532, EC 3.1.3.80). Catalysed by multiple inositol-polyphosphate phosphatase / 2,3-bisphosphoglycerate 3-phosphatase: Mipp1 (6493392).
  D-Ribulose 5-phosphate <=> D-Ribulose. ATP + D-Ribulose <=> ADP + D-Ribulose 5-phosphate (R01526, EC 2.7.1.47). Catalysed by D-ribulokinase: 6507410.
  GMP <=> GDP. GDP + H2O <=> GMP + Orthophosphate (R00328, EC 3.6.1.6). Catalysed by ectonucleoside triphosphate diphosphohydrolase 5/6: NTPase (6497724); soluble calcium-activated nucleotidase 1: 6499659.
  Guanosine 3',5'-bis(diphosphate) <=> GDP. Guanosine 3',5'-bis(diphosphate) + H2O <=> GDP + Diphosphate (R00336, EC 3.1.7.2). Catalysed by guanosine-3',5'-bis(diphosphate) 3'-pyrophosphohydrolase: Mesh1 (6501183).
  GDP <=> GTP. GTP + Pyruvate <=> GDP + Phosphoenolpyruvate (R00430, EC 2.7.1.40). Catalysed by pyruvate kinase: 6497797, 6501213, 6506939.
  GTP <=> 3',5'-Cyclic GMP. GTP <=> 3',5'-Cyclic GMP + Diphosphate (R00434, EC 4.6.1.1, 4.6.1.2). Catalysed by adenylate cyclase: 26515549, 6497038, 6497039, ACXE (6497040), 6506062, 6506065, ACXD (6507485), 6507486, 6507533; guanylate cyclase, other: 6493580, Gyc32E (6497944), Gyc88E (6500618), Gyc89Da (6501274), 6501275; adenylate cyclase 1: rut (6504270); adenylate cyclase 2: Adcy2 (6506248); adenylate cyclase 3: Ac3 (6498294); adenylate cyclase 8: Adcy8 (6493061); adenylate cyclase 9: Ac13E (6504918); guanylate cyclase soluble subunit alpha: Gycalpha99B (6506001); guanylate cyclase soluble subunit beta: Gycbeta100B (6501190); guanylate cyclase 2F: 6501131; atrial natriuretic peptide receptor 1: 6495579, 6499268.
  3',5'-Cyclic GMP <=> GMP. 3',5'-Cyclic GMP + H2O <=> GMP (R01234, EC 3.1.4.17, 3.1.4.35). Catalysed by dual 3',5'-cyclic-AMP and -GMP phosphodiesterase 11: Pde11 (6497659); calcium/calmodulin-dependent 3',5'-cyclic nucleotide phosphodiesterase: Pde1c (6506028); retinal rod rhodopsin-sensitive cGMP 3',5'-cyclic phosphodiesterase subunit delta: PrBP (116656084); cGMP-specific 3',5'-cyclic phosphodiesterase, invertebrate: 6500262.
  Xanthosine 5'-phosphate <=> Xanthosine. Xanthosine 5'-phosphate + H2O <=> Xanthosine + Orthophosphate (R02719, EC 3.1.3.5). Catalysed by 5'-nucleotidase: 6496605, Nt5b; 5'-nucleotidase: veil, 6495970, 6495971, 6495972.
  Xanthosine <=> Xanthine. Xanthosine + Orthophosphate <=> Xanthine + alpha-D-Ribose 1-phosphate (R02297, EC 2.4.2.1). Catalysed by purine-nucleoside phosphorylase: 6507491.
  1,7-Dimethylxanthine <=> 1,7-Dimethyluric acid. 1,7-Dimethylxanthine + Oxygen + H2O <=> 1,7-Dimethyluric acid + Hydrogen peroxide (R07977, EC 1.17.3.2). Catalysed by xanthine dehydrogenase/oxidase: 6499278, AOX3, 6499281, 6499282, AOX1, ry.
  dGTP <=> dGMP. dGTP + H2O <=> dGMP + Diphosphate (R01855, EC 3.6.1.-). Catalysed by XTP/dITP diphosphohydrolase: 6496992.
  Deoxyguanosine <=> dGMP. ATP + Deoxyguanosine <=> ADP + dGMP (R01967, EC 2.7.1.145). Catalysed by deoxynucleoside kinase: 6505870.
  Deoxyguanosine <=> dGMP. dGMP + H2O <=> Deoxyguanosine + Orthophosphate (R01968, EC 3.1.3.5). Catalysed by 5'-nucleotidase: 6496605, Nt5b; 5'-nucleotidase: veil, 6495970, 6495971, 6495972.
  Deoxyguanosine <=> Guanine. Deoxyguanosine + Orthophosphate <=> Guanine + 2-Deoxy-D-ribose 1-phosphate (R01969, EC 2.4.2.1). Catalysed by purine-nucleoside phosphorylase: 6507491.

This pathway is Metabolic pathways - Drosophila ananassae.
KEGG pathway dan01100
